SRR9219868.asm1 (Gibbons-Lab/2021_microbiome_course_data): Transport (part 2 of 2)
Organism: an organism or community that the file does not name
221 reactions and 260 genes.
The model file names no subsystems; reactions are grouped by the subsystem or pathway that their identifiers have in BiGG, VMH, KEGG or MetaCyc, so a group may be only a fragment of its pathway.

114. Tripeptide transport
   ATP [cytosol] + H2O [cytosol] + Lysine-glutamine-glycine tripeptide [extracellular space] -> ADP [cytosol] + H+ [cytosol] + Lysine-glutamine-glycine tripeptide [cytosol] + Phosphate [cytosol]
   Genes: k141_227_62

115. L lysine transport out via proton antiport reversible
   H+ [extracellular space] + L-Lysine [cytosol] -> H+ [cytosol] + L-Lysine [extracellular space]
   Genes: k141_101_1 or k141_110_56
   MetaNetX MNXR101267

116. MALTHPabc
   ATP [cytosol] + H2O [cytosol] + Maltoheptaose [extracellular space] -> ADP [cytosol] + H+ [cytosol] + Maltoheptaose [cytosol] + Phosphate [cytosol]
   Genes: k141_235_8 and k141_264_64
   MetaNetX MNXR101352

117. Maltohexaose transport via ABC system
   ATP [cytosol] + H2O [cytosol] + Maltohexaose [extracellular space] -> ADP [cytosol] + H+ [cytosol] + Maltohexaose [cytosol] + Phosphate [cytosol]
   Genes: k141_235_8 and k141_235_9 and k141_264_64
   MetaNetX MNXR101353

118. Maltotriose transport via ABC system, EC 3.6.3
   ATP [cytosol] + H2O [cytosol] + Maltotriose [extracellular space] -> ADP [cytosol] + H+ [cytosol] + Maltotriose [cytosol] + Phosphate [cytosol]
   Genes: (k141_235_10 and k141_235_8) or (k141_235_10 and k141_235_8 and k141_235_9) or (k141_235_8 and k141_235_9 and k141_264_64)
   MetaNetX MNXR101358

119. Maltose transport via ABC system, EC 3.6.3.19
   ATP [cytosol] + H2O [cytosol] + Maltose [extracellular space] -> ADP [cytosol] + H+ [cytosol] + Maltose [cytosol] + Phosphate [cytosol]
   Genes: k141_195_109 or k141_235_8 or k141_264_64 or (k141_195_109 and k141_235_9) or (k141_235_10 and k141_235_8) or (k141_235_8 and k141_235_9) or (k141_235_8 and k141_264_64) or (k141_195_108 and k141_195_110 and k141_235_8) or (k141_235_10 and k141_235_8 and k141_235_9)
   Rhea 22132, 22133; MetaNetX MNXR101362

120. Maltose transport via PEP:Pyr PTS
   Maltose [extracellular space] + Phosphoenolpyruvate [cytosol] -> Maltose 6'-phosphate [cytosol] + Pyruvate [cytosol]
   Genes: (k141_224_40 and k141_231_13) or (k141_231_14 and k141_274_59) or (k141_213_44 and k141_227_76 and k141_231_13)
   MetaNetX MNXR101363

121. L malate reversible transport via proton symport
   H+ [extracellular space] + L-Malate [extracellular space] -> H+ [cytosol] + L-Malate [cytosol]
   Genes: k141_276_8 or k141_47_63 or k141_86_10
   MetaNetX MNXR101372

122. Namalate symporter
   L-Malate [extracellular space] + Sodium [extracellular space] -> L-Malate [cytosol] + Sodium [cytosol]
   Genes: k141_86_10
   MetaNetX MNXR101368

123. Na+/malate symporter
   L-Malate [extracellular space] + Sodium [extracellular space] -> L-Malate [periplasm] + Sodium [periplasm]
   Genes: k141_139_111
   MetaNetX MNXR101368

124. D-mannose transport via PEP:Pyr PTS
   D-Mannose [extracellular space] + Phosphoenolpyruvate [cytosol] -> D-Mannose 6-phosphate [cytosol] + Pyruvate [cytosol]
   Genes: (k141_16_23 and k141_231_13) or (k141_22_37 and k141_84_38) or (k141_231_13 and k141_86_124) or (k141_231_13 and k141_86_125) or (k141_231_13 and k141_86_126) or (k141_6_55 and k141_79_3) or (k141_84_36 and k141_86_126) or (k141_16_23 and k141_213_44 and k141_231_13) or (k141_22_37 and k141_22_38 and k141_22_39) or (k141_268_11 and k141_6_55 and k141_85_19) or (k141_22_38 and k141_22_39 and k141_35_2 and k141_84_35) or (k141_35_3 and k141_84_36 and k141_86_124 and k141_86_126)
   MetaNetX MNXR101401

125. Melibiose transport via ABC system (import)
   ATP [cytosol] + H2O [cytosol] + Melibiose [extracellular space] -> ADP [cytosol] + H+ [cytosol] + Melibiose [cytosol] + Phosphate [cytosol]
   Genes: k141_235_10 and k141_235_8 and k141_235_9
   MetaNetX MNXR138586

126. D-methionine transport via ABC system
   ATP [cytosol] + H2O [cytosol] + D-Methionine [extracellular space] -> ADP [cytosol] + H+ [cytosol] + D-Methionine [cytosol] + Phosphate [cytosol]
   Genes: (k141_146_14 and k141_146_15) or (k141_146_13 and k141_146_14 and k141_146_15) or (k141_146_14 and k141_146_15 and k141_224_6) or (k141_86_218 and k141_86_219 and k141_89_17)
   Rhea 29767, 29768; MetaNetX MNXR101472

127. L-Methionine S-oxide transport via ABC system
   ATP [cytosol] + H2O [cytosol] + L-Methionine Sulfoxide [extracellular space] -> ADP [cytosol] + H+ [cytosol] + L-Methionine Sulfoxide [cytosol] + Phosphate [cytosol]
   Genes: k141_146_14 or (k141_146_13 and k141_146_14)

128. L-Methionine R-oxide transport via ABC system
   ATP [cytosol] + H2O [cytosol] + L-methionine-R-sulfoxide [extracellular space] -> ADP [cytosol] + H+ [cytosol] + L-methionine-R-sulfoxide [cytosol] + Phosphate [cytosol]
   Genes: k141_146_14 or (k141_146_13 and k141_146_14)

129. L methionine R oxide transport via ABC system
   ATP [cytosol] + H2O [cytosol] + L methionine R oxide [extracellular space] -> ADP [cytosol] + H+ [cytosol] + L methionine R oxide [cytosol] + Phosphate [cytosol]
   Genes: (k141_146_13 and k141_146_14 and k141_146_15) or (k141_86_218 and k141_86_219 and k141_89_17)
   MetaNetX MNXR101487

130. L methionine S oxide transport via ABC system
   ATP [cytosol] + H2O [cytosol] + L Methionine S oxide [extracellular space] -> ADP [cytosol] + H+ [cytosol] + L Methionine S oxide [cytosol] + Phosphate [cytosol]
   Genes: (k141_146_13 and k141_146_14 and k141_146_15) or (k141_86_218 and k141_86_219 and k141_89_17)
   MetaNetX MNXR101482

131. L-methionine transport via ABC system
   ATP [cytosol] + H2O [cytosol] + L-Methionine [extracellular space] -> ADP [cytosol] + H+ [cytosol] + L-Methionine [cytosol] + Phosphate [cytosol]
   Genes: k141_139_73 or k141_146_14 or k141_213_177 or k141_86_218 or k141_86_219 or (k141_146_13 and k141_146_14) or (k141_146_14 and k141_146_15) or (k141_146_13 and k141_146_14 and k141_146_15) or (k141_146_14 and k141_146_15 and k141_224_6) or (k141_86_218 and k141_86_219 and k141_89_17)
   Rhea 29779, 29780; MetaNetX MNXR101489

132. Mannitol transport via PEP:Pyr PTS
   D-Mannitol [extracellular space] + Phosphoenolpyruvate [cytosol] -> D-Mannitol 1-phosphate [cytosol] + Pyruvate [cytosol]
   Genes: (k141_195_164 and k141_228_5) or (k141_228_5 and k141_231_13) or (k141_195_164 and k141_228_5 and k141_231_13 and k141_273_2)
   MetaNetX MNXR101677

133. Methanesulfonate transport via ABC system
   ATP [cytosol] + H2O [cytosol] + Methanesulfonate [extracellular space] -> ADP [cytosol] + H+ [cytosol] + Methanesulfonate [cytosol] + Phosphate [cytosol]
   Genes: k141_149_21 and k141_153_26
   MetaNetX MNXR101741

134. NADH: quinone oxidoreductas, NQR-type
   4 H+ [cytosol] + Sodium [cytosol] + Nicotinamide adenine dinucleotide - reduced [cytosol] + Ubiquinone-8 [cytosol] -> 3 H+ [periplasm] + Sodium [periplasm] + Nicotinamide adenine dinucleotide [cytosol] + Ubiquinol-8 [cytosol]
   Genes: k141_227_65
   MetaNetX MNXR101878

135. Sodium proton antiporter (H:NA is 2)
   2 H+ [extracellular space] + Sodium [cytosol] -> 2 H+ [cytosol] + Sodium [extracellular space]
   Genes: k141_105_90 or k141_195_13 or (k141_195_13 and k141_89_13)
   Rhea 29251, 29252; MetaNetX MNXR101915

136. Nitrate transport in via proton symport
   H+ [extracellular space] + Nitrate [extracellular space] -> H+ [cytosol] + Nitrate [cytosol]
   Genes: k141_138_35 or k141_43_12
   MetaNetX MNXR101993

137. Octadecanoate transport via proton symport
   H+ [periplasm] + Octadecanoate (n-C18:0) [periplasm] -> H+ [cytosol] + Octadecanoate (n-C18:0) [cytosol]
   Genes: k141_158_14
   MetaNetX MNXR102142

138. Octadecenoate transport via proton symport
   H+ [periplasm] + Octadecenoate (n-C18:1) [periplasm] -> H+ [cytosol] + Octadecenoate (n-C18:1) [cytosol]
   Genes: k141_158_14
   MetaNetX MNXR102143

139. L phenylalanine reversible transport via proton symport
   H+ [extracellular space] + L-Phenylalanine [extracellular space] -> H+ [cytosol] + L-Phenylalanine [cytosol]
   Genes: k141_156_2 or k141_19_12
   Rhea 28923, 28924; MetaNetX MNXR102635

140. Phosphate transport via ABC system, EC 3.6.3.27
   ATP [cytosol] + H2O [cytosol] + Phosphate [extracellular space] -> ADP [cytosol] + H+ [cytosol] + 2 Phosphate [cytosol]
   Genes: k141_127_2 or k141_195_85 or k141_20_24 or k141_20_25 or k141_20_26 or (k141_139_72 and k141_20_26) or (k141_20_24 and k141_20_26) or (k141_20_25 and k141_20_26) or (k141_195_85 and k141_195_86 and k141_20_26) or (k141_195_86 and k141_20_24 and k141_20_26) or (k141_20_24 and k141_20_25 and k141_20_26)
   Rhea 24440, 24441; MetaNetX MNXR102870

141. Phosphate transport in/out via three Na+ symporter
   3 Sodium [extracellular space] + Phosphate [extracellular space] -> 3 Sodium [cytosol] + Phosphate [cytosol]
   Genes: k141_185_2
   MetaNetX MNXR102874

142. Diphosphate transport in via ABC system
   ATP [cytosol] + H2O [cytosol] + Diphosphate [extracellular space] -> ADP [cytosol] + H+ [cytosol] + Phosphate [cytosol] + Diphosphate [cytosol]
   Genes: k141_195_85 and k141_195_86 and k141_20_26
   MetaNetX MNXR103111

143. Diphosphate transporter,
   H+ [extracellular space] + Diphosphate [extracellular space] -> H+ [cytosol] + Diphosphate [cytosol]
   Genes: k141_127_2

144. Tripeptide Opp3 transport
   ATP [cytosol] + H2O [cytosol] + Proline-histidine-glutamine tripeptide [extracellular space] -> ADP [cytosol] + H+ [cytosol] + Phosphate [cytosol] + Proline-histidine-glutamine tripeptide [cytosol]
   Genes: k141_139_50 and k141_142_40 and k141_142_41 and k141_142_42 and k141_142_43

145. L-proline transport via ABC system
   ATP [cytosol] + H2O [cytosol] + L-Proline [extracellular space] -> ADP [cytosol] + H+ [cytosol] + Phosphate [cytosol] + L-Proline [cytosol]
   Genes: k141_139_73 or k141_213_177 or k141_246_18 or k141_48_14 or k141_86_218 or k141_86_219 or (k141_48_13 and k141_48_14) or (k141_60_22 and k141_60_23)
   Rhea 29815, 29816; MetaNetX MNXR103210

146. Putrescine transport via ABC system, EC 3.6.3.31
   ATP [cytosol] + H2O [cytosol] + Putrescine [extracellular space] -> ADP [cytosol] + H+ [cytosol] + Phosphate [cytosol] + Putrescine [cytosol]
   Genes: k141_139_22 or k141_213_19 or k141_4_30 or (k141_213_19 and k141_213_21 and k141_213_22) or (k141_139_20 and k141_139_21 and k141_139_22 and k141_213_22) or (k141_139_21 and k141_213_19 and k141_213_21 and k141_213_22) or (k141_139_23 and k141_213_19 and k141_213_20 and k141_213_21)
   Rhea 29995, 29996; MetaNetX MNXR103338

147. Agmatine/putrescine antiporter (periplasm)
   Agmatine [periplasm] + Putrescine [cytosol] <-> Agmatine [cytosol] + Putrescine [periplasm]
   Genes: k141_77_17
   MetaNetX MNXR95553

148. Riboflavin transport in via proton symport
   H+ [extracellular space] + Riboflavin C17H20N4O6 [extracellular space] -> H+ [cytosol] + Riboflavin C17H20N4O6 [cytosol]
   Genes: k141_200_9
   MetaNetX MNXR104030

149. L-rhamnose transport (ATP-dependent)
   ATP [cytosol] + H2O [cytosol] + L-Rhamnose [extracellular space] -> ADP [cytosol] + H+ [cytosol] + Phosphate [cytosol] + L-Rhamnose [cytosol]
   Genes: k141_108_30 and k141_108_31 and k141_142_41
   MetaNetX MNXR104040

150. Salicin transport via PEP:Pyr PTS
   Phosphoenolpyruvate [cytosol] + Salicin [extracellular space] -> Pyruvate [cytosol] + Salicin 6-phosphate [cytosol]
   Genes: k141_231_13 or (k141_231_13 and k141_60_54)
   MetaNetX MNXR104266

151. SALCt
   Salicylate [extracellular space] <-> Salicylate [cytosol]

152. Tripeptide transport
   ATP [cytosol] + H2O [cytosol] + Serine-glutamine-glycine tripeptide [extracellular space] -> ADP [cytosol] + H+ [cytosol] + Phosphate [cytosol] + Serine-glutamine-glycine tripeptide [cytosol]
   Genes: k141_227_62 or (k141_139_50 and k141_142_40 and k141_142_41 and k141_142_42 and k141_142_43)

153. L-serine transport via ABC system (periplasm)
   ATP [cytosol] + H2O [cytosol] + L-Serine [periplasm] -> ADP [cytosol] + H+ [cytosol] + Phosphate [cytosol] + L-Serine [cytosol]
   Genes: k141_195_113 and k141_195_114 and k141_195_115
   MetaNetX MNXR104351

154. L serine reversible transport via proton symport
   H+ [extracellular space] + L-Serine [extracellular space] -> H+ [cytosol] + L-Serine [cytosol]
   Genes: k141_110_31 or k141_192_24 or k141_19_12 or k141_274_80
   Rhea 28887, 28888; MetaNetX MNXR104352

155. SKMt2
   H+ [extracellular space] + Shikimate [extracellular space] -> H+ [cytosol] + Shikimate [cytosol]
   Genes: k141_276_3
   Rhea 28971, 28972; MetaNetX MNXR104393

156. Siderophore Mediated Iron Acquisition: Staphyloferrin B transport via ABC
   ATP [cytosol] + H2O [cytosol] + Iron bound extracellular staphyloferrin A [extracellular space] -> ADP [cytosol] + Fe2+ [cytosol] + H+ [cytosol] + Phosphate [cytosol] + Staphyloferrin A [cytosol]
   Genes: k141_171_40 and k141_87_4 and k141_87_5 and k141_87_6

157. Siderophore Mediated Iron Acquisition: Staphyloferrin A export
   ATP [cytosol] + H2O [cytosol] + Staphyloferrin A [cytosol] -> ADP [cytosol] + H+ [cytosol] + Phosphate [cytosol] + Staphyloferrin A [extracellular space]
   Genes: k141_171_38 and k141_171_40 and k141_64_50

158. Sulfate transport in via proton symport
   H+ [extracellular space] + Sulfate [extracellular space] -> H+ [cytosol] + Sulfate [cytosol]
   Genes: k141_100_11
   Rhea 28574, 28575; MetaNetX MNXR104466

159. Spermidine transport via ABC system, EC 3.6.3.31
   ATP [cytosol] + H2O [cytosol] + Spermidine [extracellular space] -> ADP [cytosol] + H+ [cytosol] + Phosphate [cytosol] + Spermidine [cytosol]
   Genes: k141_213_19 or k141_213_21 or (k141_213_19 and k141_213_21 and k141_213_22) or (k141_139_20 and k141_139_21 and k141_139_22 and k141_213_22) or (k141_139_21 and k141_213_19 and k141_213_21 and k141_213_22) or (k141_139_23 and k141_213_19 and k141_213_20 and k141_213_21)
   Rhea 29999, 30000; MetaNetX MNXR104494

160. Sucrose ABC transporter (periplasm)
   ATP [cytosol] + H2O [cytosol] + Sucrose [periplasm] -> ADP [cytosol] + H+ [cytosol] + Phosphate [cytosol] + Sucrose [cytosol]
   Genes: k141_235_9 and k141_264_64
   MetaNetX MNXR104639

161. Sucrose transport via PEP:Pyr PTS
   Phosphoenolpyruvate [cytosol] + Sucrose [extracellular space] -> Pyruvate [cytosol] + Sucrose 6-phosphate [cytosol]
   Genes: k141_218_11 or k141_231_13 or (k141_218_11 and k141_231_13) or (k141_231_13 and k141_231_25)
   MetaNetX MNXR104643

162. Sulfoacetate transport via ABC system
   ATP [cytosol] + H2O [cytosol] + Sulfoacetate [extracellular space] -> ADP [cytosol] + H+ [cytosol] + Phosphate [cytosol] + Sulfoacetate [cytosol]
   Genes: k141_149_21 and k141_153_26
   MetaNetX MNXR104645

163. Sulfate transport via ABC system, EC 3.6.3.25
   ATP [cytosol] + H2O [cytosol] + Sulfate [extracellular space] -> ADP [cytosol] + H+ [cytosol] + Phosphate [cytosol] + Sulfate [cytosol]
   Genes: k141_231_18 or (k141_139_117 and k141_139_118) or (k141_139_117 and k141_231_19) or (k141_139_118 and k141_156_45) or (k141_156_45 and k141_231_19) or (k141_231_18 and k141_231_19 and k141_231_20 and k141_6_19)
   Rhea 10192, 10193; MetaNetX MNXR104655

164. Sulfur diffusion
   Sulfur [extracellular space] <-> Sulfur [cytosol]
   Genes: none (spontaneous)
   MetaNetX MNXR138845

165. Taurine transport via ABC system, EC 3.6.3.36
   ATP [cytosol] + H2O [cytosol] + Taurine [extracellular space] -> ADP [cytosol] + H+ [cytosol] + Phosphate [cytosol] + Taurine [cytosol]
   Genes: k141_149_20 or k141_149_21 or k141_149_22 or (k141_149_21 and k141_153_26) or (k141_153_25 and k141_153_26 and k141_153_28)
   Rhea 14613, 14614; MetaNetX MNXR104732

166. Thymidine transport in via proton symport
   H+ [extracellular space] + Thymidine [extracellular space] -> H+ [cytosol] + Thymidine [cytosol]
   Genes: k141_16_26 or k141_192_29 or k141_268_18
   Rhea 29955, 29956; MetaNetX MNXR104818

167. Thiamine transport via ABC system
   ATP [cytosol] + H2O [cytosol] + Thiamin [extracellular space] -> ADP [cytosol] + H+ [cytosol] + Phosphate [cytosol] + Thiamin [cytosol]
   Genes: k141_139_62
   MetaNetX MNXR138862

168. L threonine reversible transport via proton symport
   H+ [extracellular space] + L-Threonine [extracellular space] -> H+ [cytosol] + L-Threonine [cytosol]
   Genes: k141_19_12
   Rhea 28883, 28884; MetaNetX MNXR104850

169. Trehalose  transport via ABC system
   ATP [cytosol] + H2O [cytosol] + Trehalose [extracellular space] -> ADP [cytosol] + H+ [cytosol] + Phosphate [cytosol] + Trehalose [cytosol]
   Genes: (k141_235_10 and k141_235_8) or (k141_235_8 and k141_264_64)
   MetaNetX MNXR104930

170. Trehalose transport via PEP:Pyr PTS, EC 2.7.1.69
   Phosphoenolpyruvate [cytosol] + Trehalose [extracellular space] -> Pyruvate [cytosol] + Alpha,alpha'-Trehalose 6-phosphate [cytosol]
   Genes: (k141_213_44 and k141_227_76) or (k141_218_11 and k141_231_13) or (k141_231_13 and k141_60_54)
   MetaNetX MNXR104931

171. L tryptophan reversible transport via proton symport
   H+ [extracellular space] + L-Tryptophan [extracellular space] -> H+ [cytosol] + L-Tryptophan [cytosol]
   Genes: k141_156_2 or k141_19_12
   Rhea 28879, 28880; MetaNetX MNXR104950

172. Thiosulfate permease
   H+ [extracellular space] + Thiosulfate [extracellular space] -> H+ [cytosol] + Thiosulfate [cytosol]
   Genes: k141_155_78

173. Thiosulfate transport via ABC system, EC 3.6.3.25
   ATP [cytosol] + H2O [cytosol] + Thiosulfate [extracellular space] -> ADP [cytosol] + H+ [cytosol] + Phosphate [cytosol] + Thiosulfate [cytosol]
   Genes: (k141_139_117 and k141_139_118) or (k141_139_117 and k141_231_19) or (k141_139_118 and k141_156_45) or (k141_156_45 and k141_231_19) or (k141_231_18 and k141_231_19 and k141_231_20 and k141_6_19)
   Rhea 29871, 29872; MetaNetX MNXR104964

174. Tetradecanoate transport via proton symport
   H+ [periplasm] + Tetradecanoate (n-C14:0) [periplasm] -> H+ [cytosol] + Tetradecanoate (n-C14:0) [cytosol]
   Genes: k141_158_13
   MetaNetX MNXR104971

175. Tetracyline/H+ Antiport
   H+ [extracellular space] + Tetracycline [cytosol] -> H+ [cytosol] + Tetracycline [extracellular space]
   Genes: k141_213_93

176. L tyrosine reversible transport via proton symport
   H+ [extracellular space] + L-Tyrosine [extracellular space] -> H+ [cytosol] + L-Tyrosine [cytosol]
   Genes: k141_156_2 or k141_19_12
   Rhea 28875, 28876; MetaNetX MNXR105003

177. Urate permease
   H+ [extracellular space] + Urate [extracellular space] -> H+ [cytosol] + Urate [cytosol]
   Genes: k141_273_11
   MetaNetX MNXR105146

178. Uracil transport in via proton symport
   H+ [extracellular space] + Uracil [extracellular space] -> H+ [cytosol] + Uracil [cytosol]
   Genes: k141_138_40 or k141_213_129 or k141_246_4 or k141_273_11
   Rhea 29239, 29240; MetaNetX MNXR105148

179. L-valine transport via ABC system
   ATP [cytosol] + H2O [cytosol] + L-Valine [extracellular space] -> ADP [cytosol] + H+ [cytosol] + Phosphate [cytosol] + L-Valine [cytosol]
   Genes: k141_139_73 or k141_213_177 or k141_86_218 or k141_86_219 or (k141_195_113 and k141_195_114 and k141_195_115 and k141_195_116)
   Rhea 29803, 29804; MetaNetX MNXR105187

180. L valine reversible transport via proton symport
   H+ [extracellular space] + L-Valine [extracellular space] -> H+ [cytosol] + L-Valine [cytosol]
   Genes: k141_258_15
   MetaNetX MNXR105188

181. Xanthine transport in via proton symport
   H+ [extracellular space] + Xanthine [extracellular space] -> H+ [cytosol] + Xanthine [cytosol]
   Genes: k141_101_38 or k141_138_40 or k141_213_129 or k141_273_11
   Rhea 29663, 29664; MetaNetX MNXR105227

182. Xylotriose ABC transport
   ATP [cytosol] + H2O [cytosol] + Xylotriose [extracellular space] -> ADP [cytosol] + H+ [cytosol] + Phosphate [cytosol] + Xylotriose [cytosol]
   Genes: k141_264_44
   MetaNetX MNXR105250

183. Oligo-xylan ABC transport
   ATP [cytosol] + H2O [cytosol] + Xylan (4 backbone units, 1 glcur side chain) [extracellular space] -> ADP [cytosol] + H+ [cytosol] + Phosphate [cytosol] + Xylan (4 backbone units, 1 glcur side chain) [cytosol]
   Genes: k141_264_44 or (k141_108_26 and k141_108_31 and k141_142_40 and k141_142_41 and k141_16_11)
   MetaNetX MNXR105251

184. Xylobiose ABC transport
   ATP [cytosol] + H2O [cytosol] + Xylobiose [extracellular space] -> ADP [cytosol] + H+ [cytosol] + Phosphate [cytosol] + Xylobiose [cytosol]
   Genes: k141_264_44
   MetaNetX MNXR105252

185. D-xylose transport via ABC system
   ATP [cytosol] + H2O [cytosol] + D-Xylose [extracellular space] -> ADP [cytosol] + H+ [cytosol] + Phosphate [cytosol] + D-Xylose [cytosol]
   Genes: k141_264_44 or (k141_145_16 and k141_99_3) or (k141_108_26 and k141_108_31 and k141_142_40 and k141_142_41 and k141_16_11)
   Rhea 29899, 29900; MetaNetX MNXR105268

186. D-xylose transport in via proton symport
   H+ [extracellular space] + D-Xylose [extracellular space] -> H+ [cytosol] + D-Xylose [cytosol]
   Genes: k141_22_30 or k141_274_32
   Rhea 28959, 28960; MetaNetX MNXR105271

187. Facilitated diffusion
   Folate [extracellular space] -> Folate [cytosol]
   Genes: k141_200_9
   MetaNetX MNXR105408

188. Acetoin transport via ABC system
   R Acetoin [extracellular space] + ATP [cytosol] + H2O [cytosol] -> R Acetoin [cytosol] + ADP [cytosol] + H+ [cytosol] + Phosphate [cytosol]
   Genes: k141_213_28 or (k141_124_5 and k141_139_87)
   MetaNetX MNXR95424

189. Acetoin efflux  via ABC system
   R Acetoin [cytosol] + ATP [cytosol] + H2O [cytosol] -> R Acetoin [extracellular space] + ADP [cytosol] + H+ [cytosol] + Phosphate [cytosol]
   Genes: k141_124_5 and k141_139_87
   MetaNetX MNXR95425

190. Arginineornithine antiporter
   L-Arginine [extracellular space] + L Ornithine [cytosol] <-> L-Arginine [cytosol] + L Ornithine [extracellular space]
   Genes: k141_117_7

191. Ornithine transport in via proton symport
   H+ [extracellular space] + L Ornithine [extracellular space] -> H+ [cytosol] + L Ornithine [cytosol]
   Genes: k141_117_7
   MetaNetX MNXR102224

192. Cadminum transport out via antiport
   Cadmium [cytosol] + H+ [extracellular space] + Potassium [extracellular space] -> Cadmium [extracellular space] + H+ [cytosol] + Potassium [cytosol]
   Genes: k141_139_130
   MetaNetX MNXR96498

193. Potassium transport via uniport (facilitated diffusion)
   Potassium [extracellular space] <-> Potassium [cytosol]
   Genes: k141_142_36
   Rhea 29463, 29464; MetaNetX MNXR100950

194. NAKtr
   Potassium [cytosol] + Sodium [extracellular space] -> Potassium [extracellular space] + Sodium [cytosol]
   Genes: k141_253_2
   MetaNetX MNXR101907

195. Potassium ABC transporter, EC 3.6.3.10, 3.6.3.12
   ATP [cytosol] + H2O [cytosol] + Potassium [extracellular space] -> ADP [cytosol] + H+ [cytosol] + Potassium [cytosol] + Phosphate [cytosol]
   Genes: k141_254_49 or k141_254_50 or (k141_254_49 and k141_254_50) or (k141_254_48 and k141_254_49 and k141_254_50)
   Rhea 16777, 16778; MetaNetX MNXR100657

196. Ammonium transport out via K+ antiport
   Potassium [cytosol] + Ammonium [extracellular space] -> Potassium [extracellular space] + Ammonium [cytosol]
   Genes: k141_239_10
   MetaNetX MNXR101952

197. Zinc transport out via antiport
   H+ [extracellular space] + Potassium [extracellular space] + Zinc [cytosol] -> H+ [cytosol] + Potassium [cytosol] + Zinc [extracellular space]
   Genes: k141_139_130
   MetaNetX MNXR105279

198. Zinc transport via ABC system, EC 3.6.3.5
   ATP [cytosol] + H2O [cytosol] + Zinc [extracellular space] -> ADP [cytosol] + H+ [cytosol] + Phosphate [cytosol] + Zinc [cytosol]
   Genes: k141_195_128 or k141_242_4 or (k141_137_75 and k141_86_166) or (k141_242_6 and k141_86_166) or (k141_86_166 and k141_86_167) or (k141_242_6 and k141_86_165 and k141_86_166) or (k141_116_2 and k141_195_136 and k141_195_137 and k141_195_138 and k141_195_139)
   Rhea 29795, 29796; MetaNetX MNXR105281

199. Choline transport via ABC system
   ATP [cytosol] + Choline [extracellular space] + H2O [cytosol] -> ADP [cytosol] + Choline [cytosol] + H+ [cytosol] + Phosphate [cytosol]
   Genes: k141_48_14 or (k141_48_13 and k141_48_14) or (k141_48_14 and k141_48_16 and k141_60_22)
   Rhea 38715, 38716; MetaNetX MNXR96691

200. T00114b
   ATP [cytosol] + Choline [cytosol] + H2O [cytosol] -> ADP [cytosol] + Choline [extracellular space] + H+ [cytosol] + Phosphate [cytosol]
   Genes: k141_48_14

201. Cobalt (Co+2) transport via diffusion (extracellular to cytoplasm)
   Co2+ [cytosol] <-> Co2+ [extracellular space]
   Genes: k141_110_50 or k141_6_16
   Rhea 28578, 28579; MetaNetX MNXR96821

202. Cobalt transport via ABC system
   ATP [cytosol] + Co2+ [extracellular space] + H2O [cytosol] -> ADP [cytosol] + Co2+ [cytosol] + H+ [cytosol] + Phosphate [cytosol]
   Genes: k141_105_21 or k141_139_62 or (k141_200_9 and k141_267_10) or (k141_116_2 and k141_195_136 and k141_195_137 and k141_195_138 and k141_195_139)
   Rhea 32779, 32780; MetaNetX MNXR96862

203. Copper transport via ABC system, EC 3.6.3.4
   ATP [cytosol] + Copper [extracellular space] + H2O [cytosol] -> ADP [cytosol] + Copper [cytosol] + H+ [cytosol] + Phosphate [cytosol]
   Genes: k141_246_33
   Rhea 10376, 10377; MetaNetX MNXR96952

204. Copper export via ATPase, EC 3.6.3.4
   ATP [cytosol] + Copper [cytosol] + H2O [cytosol] -> ADP [cytosol] + Copper [extracellular space] + H+ [cytosol] + Phosphate [cytosol]
   Genes: k141_246_33
   Rhea 10376, 10377; MetaNetX MNXR96950

205. LACLt2
   L-Lactate [extracellular space] <-> L-Lactate [cytosol]
   Genes: k141_273_60

206. L LACt3
   H+ [extracellular space] + L-Lactate [cytosol] -> H+ [cytosol] + L-Lactate [extracellular space]
   Genes: k141_222_19
   MetaNetX MNXR101278

207. Malate HNa lactate antiporter
   2 H+ [extracellular space] + L-Lactate [cytosol] + L-Malate [extracellular space] + Sodium [cytosol] -> 2 H+ [cytosol] + L-Lactate [extracellular space] + L-Malate [cytosol] + Sodium [extracellular space]
   Genes: k141_89_13
   MetaNetX MNXR101369

208. Magnesium transport via ABC system, EC 3.6.3.2
   ATP [cytosol] + H2O [cytosol] + Magnesium [extracellular space] -> ADP [cytosol] + H+ [cytosol] + Magnesium [cytosol] + Phosphate [cytosol]
   Genes: k141_218_9
   Rhea 10260, 10261; MetaNetX MNXR101505

209. Magnesium transport in/out via permease (no H+)
   Magnesium [cytosol] <-> Magnesium [extracellular space]
   Genes: k141_110_50 or k141_140_12 or k141_6_16
   Rhea 29827, 29828; MetaNetX MNXR101507

210. Manganese transport via ABC system, EC 3.6.3.35
   ATP [cytosol] + H2O [cytosol] + Manganese [extracellular space] -> ADP [cytosol] + H+ [cytosol] + Manganese [cytosol] + Phosphate [cytosol]
   Genes: k141_242_4 or k141_71_14 or (k141_242_4 and k141_242_5) or (k141_139_122 and k141_242_3 and k141_242_6) or (k141_242_3 and k141_242_5 and k141_86_166)
   Rhea 17365, 17366; MetaNetX MNXR101680

211. T0034b, EC 3.6.3.35
   ATP [cytosol] + H2O [cytosol] + Manganese [cytosol] -> ADP [cytosol] + H+ [cytosol] + Manganese [extracellular space] + Phosphate [cytosol]
   Genes: k141_86_167

212. Manganese transport in via proton symport
   H+ [extracellular space] + Manganese [extracellular space] -> H+ [cytosol] + Manganese [cytosol]
   Genes: k141_268_16
   Rhea 29007, 29008; MetaNetX MNXR101681

213. Mn2t
   2 H+ [extracellular space] + Manganese [cytosol] -> 2 H+ [cytosol] + Manganese [extracellular space]
   Genes: k141_268_16

214. Molybdate transport via ABC system, EC 3.6.3.29
   ATP [cytosol] + H2O [cytosol] + Molybdate [extracellular space] -> ADP [cytosol] + H+ [cytosol] + Molybdate [cytosol] + Phosphate [cytosol]
   Genes: k141_139_117 or k141_139_118 or (k141_139_117 and k141_139_118) or (k141_139_117 and k141_231_19) or (k141_139_118 and k141_139_119) or (k141_139_118 and k141_156_45) or (k141_139_118 and k141_86_18) or (k141_156_45 and k141_231_19) or (k141_139_117 and k141_139_118 and k141_139_119)
   Rhea 22020, 22021; MetaNetX MNXR101689

215. T06232b, EC 3.6.3.29
   ATP [cytosol] + H2O [cytosol] + Molybdate [cytosol] -> ADP [cytosol] + H+ [cytosol] + Molybdate [extracellular space] + Phosphate [cytosol]
   Genes: k141_139_118 and k141_86_18

216. Nickel transport via ABC system, EC 3.6.3.24
   ATP [cytosol] + H2O [cytosol] + Nickel [extracellular space] -> ADP [cytosol] + H+ [cytosol] + Nickel [cytosol] + Phosphate [cytosol]
   Genes: k141_146_15 or (k141_16_11 and k141_195_138 and k141_264_45) or (k141_139_48 and k141_195_136 and k141_195_138 and k141_195_139) or (k141_116_2 and k141_195_136 and k141_195_137 and k141_195_138 and k141_195_139)
   Rhea 15557, 15558; MetaNetX MNXR101959

217. Nickel transport in/out via permease(noH+)
   Nickel [cytosol] <-> Nickel [extracellular space]
   Genes: k141_110_50
   Rhea 29831, 29832; MetaNetX MNXR101958

218. Nitrite transport in via proton symport, reversible
   H+ [extracellular space] + Nitrite [extracellular space] -> H+ [cytosol] + Nitrite [cytosol]
   Genes: k141_138_35 or k141_195_30 or k141_43_12
   MetaNetX MNXR101984

219. Nitrite transport out via proton antiport
   H+ [extracellular space] + Nitrite [cytosol] -> H+ [cytosol] + Nitrite [extracellular space]
   Genes: k141_195_30
   Rhea 28979, 28980; MetaNetX MNXR101985

220. D-ribose transport via ABC system, EC 3.6.3.17
   ATP [cytosol] + H2O [cytosol] + D-Ribose [extracellular space] -> ADP [cytosol] + H+ [cytosol] + Phosphate [cytosol] + D-Ribose [cytosol]
   Genes: k141_195_109 or (k141_235_8 and k141_264_64) or (k141_99_3 and k141_99_4) or (k141_108_2 and k141_145_16 and k141_222_4) or (k141_195_108 and k141_195_110 and k141_235_8) or (k141_99_3 and k141_99_4 and k141_99_5) or (k141_99_2 and k141_99_3 and k141_99_4 and k141_99_5)
   Rhea 29903, 29904; MetaNetX MNXR104034

221. D ribose transport out via ABC system
   ATP [cytosol] + H2O [cytosol] + D-Ribose [cytosol] -> ADP [cytosol] + H+ [cytosol] + Phosphate [cytosol] + D-Ribose [extracellular space]
   Genes: k141_99_2 and k141_99_3 and k141_99_4 and k141_99_5
   Rhea 29903, 29904; MetaNetX MNXR104035